aromatic biogenic amine degradation (bacteria) in an organism or community that the file does not name
Subsystem of miBC2022_Pumilibacter_muris_CLA_AA_M08-draft (thh32/MiMiC2), a genome-scale metabolic model of an organism or community that the file does not name. It holds 25 reactions and 1 gene.

- H2O + NADP + 2,5-Dioxopentanoate ⇌ 2 H+ + 2-Oxoglutarate + NADPH in the cytosol. 2,5-dioxopentanoate:NADP+ 5-oxidoreductase (EC 1.2.1.3, 1.1.1.70), encoded by NODE_4_length_220726_cov_371.739609_109329_111899.
- H2O + NAD + Acetaldehyde → 2 H+ + NADH + Acetate in the cytosol. Acetaldehyde:NAD+ oxidoreductase (EC 1.2.1.3, 1.1.1.70), encoded by NODE_4_length_220726_cov_371.739609_109329_111899.
- 2 H+ + NADH + beta-Alanine ⇌ H2O + NAD + 3-Aminopropanal in the cytosol. 3-aminopropanal:NAD+ oxidoreductase (EC 1.2.1.3, 1.1.1.70), encoded by NODE_4_length_220726_cov_371.739609_109329_111899.
- H2O + NAD + D-Glyceraldehyde → 2 H+ + NADH + Glycerate in the cytosol. D-Glyceraldehyde:NAD+ oxidoreductase (EC 1.2.1.3, 1.1.1.70), encoded by NODE_4_length_220726_cov_371.739609_109329_111899.
- H2O + NADP + 4-Aminobutanal → 2 H+ + NADPH + GABA in the cytosol. 4-Aminobutyraldehyde:NAD+ oxidoreductase (EC 1.2.1.3, 1.1.1.70), encoded by NODE_4_length_220726_cov_371.739609_109329_111899.
- H2O + NAD + 4-Aminobutanal → 2 H+ + NADH + GABA in the cytosol. 4-aminobutanal:NAD+ 1-oxidoreductase (EC 1.2.1.3, 1.1.1.70), encoded by NODE_4_length_220726_cov_371.739609_109329_111899.
- H2O + NAD + Indoleacetaldehyde ⇌ 2 H+ + NADH + Indoleacetate in the cytosol. Indole-3-acetaldehyde:NAD+ oxidoreductase (EC 1.2.1.3, 1.1.1.70), encoded by NODE_4_length_220726_cov_371.739609_109329_111899.
- H2O + NAD + 2-Propyn-1-al ⇌ 2 H+ + NADH + Propynoate in the cytosol. 2-Propyn-1-al:NAD+ oxidoreductase (EC 1.2.1.3, 1.1.1.70), encoded by NODE_4_length_220726_cov_371.739609_109329_111899.
- 2 H2O + NAD + Glucurone → 3 H+ + NADH + D-Glucarate in the cytosol. D-Glucuronolactone:NAD+ oxidoreductase (EC 1.2.1.3, 1.1.1.70), encoded by NODE_4_length_220726_cov_371.739609_109329_111899.
- H2O + NAD + 4-Trimethylammoniobutanal ⇌ 2 H+ + NADH + gamma-butyrobetaine in the cytosol. 4-Trimethylammoniobutanal:NAD+ 1-oxidoreductase (EC 1.2.1.3, 1.1.1.70), encoded by NODE_4_length_220726_cov_371.739609_109329_111899.
- H2O + NAD + Protocatechuatealdehyde ⇌ 2 H+ + NADH + Homoprotocatechuate in the cytosol. 3,4-Dihydroxyphenylacetaldehyde:NAD+ oxidoreductase (EC 1.2.1.3, 1.1.1.70), encoded by NODE_4_length_220726_cov_371.739609_109329_111899.
- H2O + NAD + 3-Oxo-2-methylpropanoate ⇌ 2 H+ + NADH + Methylmalonate in the cytosol. (S)-Methylmalonate semialdehyde:NAD+ oxidoreductase (EC 1.2.1.3, 1.1.1.70), encoded by NODE_4_length_220726_cov_371.739609_109329_111899.
- H2O + NAD + Imidazole acetaldehyde ⇌ 2 H+ + NADH + 4-Imidazoleacetate in the cytosol. Imidazole acetaldehyde:NAD+ oxidoreductase (EC 1.2.1.3, 1.1.1.70), encoded by NODE_4_length_220726_cov_371.739609_109329_111899.
- H2O + NAD + 3alpha,7alpha-Dihydroxy-5beta-cholestan-26-al ⇌ 2 H+ + NADH + 3alpha,7alpha-Dihydroxy-5beta-cholestanate in the cytosol. 3alpha,7alpha-Dihydroxy-5beta-cholestan-26-al:NAD+ oxidoreductase (EC 1.2.1.3, 1.1.1.70), encoded by NODE_4_length_220726_cov_371.739609_109329_111899.
- H2O + NAD + 3,4-Dihydroxymandelaldehyde ⇌ 2 H+ + NADH + Dihydroxymandelic acid in the cytosol. 3,4-Dihydroxymandelaldehyde:NAD+ oxidoreductase (EC 1.2.1.3, 1.1.1.70), encoded by NODE_4_length_220726_cov_371.739609_109329_111899.
- H2O + NAD + 3-Methoxy-4-hydroxyphenylglycolaldehyde ⇌ 2 H+ + NADH + Vanillylmandelic acid in the cytosol. 3-Methoxy-4-hydroxyphenylglycolaldehyde:NAD+ oxidoreductase (EC 1.2.1.3, 1.1.1.70), encoded by NODE_4_length_220726_cov_371.739609_109329_111899.
- H2O + NAD + 5-Hydroxyindoleacetaldehyde ⇌ 2 H+ + NADH + 5-Hydroxyindoleacetate in the cytosol. 5-Hydroxyindoleacetaldehyde:NAD+ oxidoreductase (EC 1.2.1.3, 1.1.1.70), encoded by NODE_4_length_220726_cov_371.739609_109329_111899.
- H2O + NAD + N4-Acetylaminobutanal ⇌ 2 H+ + NADH + 4-Acetamidobutanoate in the cytosol. N4-Acetylaminobutanal:NAD+ oxidoreductase (EC 1.2.1.3, 1.1.1.70), encoded by NODE_4_length_220726_cov_371.739609_109329_111899.
- H2O + NAD + 2-Chloroethanal ⇌ 2 H+ + NADH + Chloroacetic acid in the cytosol. Chloroacetaldehyde:NAD+ oxidoreductase (EC 1.2.1.3, 1.1.1.70), encoded by NODE_4_length_220726_cov_371.739609_109329_111899.
- H2O + NAD + Perillaldehyde ⇌ 2 H+ + NADH + Perillic acid in the cytosol. Aldehyde:NAD+ oxidoreductase (EC 1.2.1.3, 1.1.1.70), encoded by NODE_4_length_220726_cov_371.739609_109329_111899.
- H2O + NAD + octanal ⇌ 2 H+ + NADH + octanoate in the cytosol. 1-octanal dehydrogenase (NAD+) (EC 1.2.1.3, 1.1.1.70), encoded by NODE_4_length_220726_cov_371.739609_109329_111899.
- H2O + NAD + 1-Octanal ⇌ 2 H+ + NADH + octanoate in the cytosol. fatty aldehyde dehydrogenase (EC 1.2.1.3, 1.1.1.70), encoded by NODE_4_length_220726_cov_371.739609_109329_111899.
- H2O + NADP + Acetaldehyde → 2 H+ + NADPH + Acetate in the cytosol. aldehyde dehydrogenase, putative / antiquitin, putative (EC 1.2.1.3, 1.1.1.70), encoded by NODE_4_length_220726_cov_371.739609_109329_111899.
- H2O + NAD + 3-Butyn-1-al ⇌ 2 H+ + NADH + 3-Butynoate in the cytosol. 3-Butyn-1-al:NAD+ oxidoreductase (EC 1.2.1.3, 1.1.1.70), encoded by NODE_4_length_220726_cov_371.739609_109329_111899.
- H2O + NAD + 2-Oxopropanal → Pyruvate + 2 H+ + NADH in the cytosol. ALDEHYDE DEHYDROGENASE (EC 1.2.1.3, 1.1.1.70), encoded by NODE_4_length_220726_cov_371.739609_109329_111899.